blankName (saracardoso/Metabolic_Models): Pentose phosphate pathway
Organism: Homo sapiens
29 reactions and 29 genes.

1. MAR04351, EC 5.3.1.6
   ribose-5-phosphate ⇌ ribulose-5-phosphate  (endoplasmic reticulum)
   Genes: RPIA
   Evidence: PMID 14690456, 14988808, 15234337, 2843500

2. MAR04354, EC 5.4.2.2, 5.4.2.7
   ribose-1-phosphate → ribose-5-phosphate  (cytosol)
   Genes: PGM1 or PGM2
   Evidence: PMID 14953458, 3023765, 5769188, 8050998 Closed in the default model.

3. MAR04052, EC 2.7.6.1
   ATP + ribose-5-phosphate → AMP + H+ + PRPP  (cytosol)
   Genes: PRPS2 or PRPS1 or PRPS1L1
   Evidence: PMID 11101685, 7572345

4. MAR04350, EC 2.7.1.15
   ADP + H+ + ribose-5-phosphate ⇌ ATP + ribose  (cytosol)
   Genes: BABAM2 or RBKS
   Evidence: PMID 13295274, 17618002

5. MAR04841, EC 1.2.1.5
   H+ + NADH + ribose ⇌ NAD+ + ribitol  (cytosol)
   Genes: ALDH3B1 or ALDH3A1 or ALDH3B2 or ALDH1A3
   Evidence: PMID 15234337

6. MAR04352, EC 5.3.1.6
   ribose-5-phosphate ⇌ ribulose-5-phosphate  (cytosol)
   Genes: RPIA
   Evidence: PMID 14690456, 14988808, 15234337, 2843500

7. Ribulose 5-Phosphate 3-Epimerase (MAR08992), EC 5.1.3.1
   2 ribulose-5-phosphate ⇌ 2 D-xylulose-5-phosphate  (cytosol)
   Genes: RPE
   Evidence: PMID 4382012, 13575411

8. MAR04404, EC 2.2.1.1
   D-xylulose-5-phosphate + erythrose-4-phosphate ⇌ fructose-6-phosphate + GAP  (cytosol)
   Genes: TKTL1 or TKTL2 or TKT
   Evidence: PMID 234468, 2495942, 2843500, 3089282, 5141430, 7115375, 7154948, 9924800

9. MAR04565, EC 2.2.1.2
   GAP + sedoheptulose-7-phosphate ⇌ erythrose-4-phosphate + fructose-6-phosphate  (cytosol)
   Genes: TALDO1
   Evidence: PMID 8549825

10. MAR04501, EC 2.2.1.1
   D-xylulose-5-phosphate + ribose-5-phosphate ⇌ GAP + sedoheptulose-7-phosphate  (cytosol)
   Genes: TKTL1 or TKTL2 or TKT
   Evidence: PMID 13385248, 2495942

11. MAR04567, EC 2.7.1.11
   ADP + H+ + sedoheptulose-1,7-bisphosphate ⇌ ATP + sedoheptulose-7-phosphate  (cytosol)
   Genes: PFKP or PFKL or PFKM
   Evidence: PMID 4084320, 4272358

12. MAR04568, EC 2.7.1.11
   H+ + sedoheptulose-1,7-bisphosphate + UDP ⇌ sedoheptulose-7-phosphate + UTP  (cytosol)
   Genes: PFKP or PFKL or PFKM
   Evidence: PMID 11945275

13. MAR04477, EC 5.1.3.1
   D-xylulose-5-phosphate → ribulose-5-phosphate  (cytosol)
   Genes: RPE or RPEL1
   Evidence: PMID 15234337, 234468, 2843500 Closed in the default model.

14. MAR04710, EC 5.4.2.7
   2-deoxy-D-ribose-1-phosphate → 2-deoxy-D-ribose-5-phosphate  (cytosol)
   Genes: PGM2 or ST20
   Evidence: PMID 3023765 Closed in the default model.

15. MAR04398, EC 4.1.2.4
   2-deoxy-D-ribose-5-phosphate → acetaldehyde + GAP  (cytosol)
   Genes: DERA
   Evidence: PMID 4989681, 9226884 Closed in the default model.

16. MAR08074, EC 2.7.1.15
   ATP + deoxyribose → 2-deoxy-D-ribose-5-phosphate + ADP + H+  (cytosol)
   Genes: BABAM2 or RBKS Closed in the default model.

17. L-Arabinitol 4-Dehydrogenase (MAR09992), EC 3.1.1.4
   NAD+ + D-Arabitol ⇌ H+ + L-xylulose + NADH  (cytosol)
   Evidence: PMID 16435225

18. Hydrolysis of Glycylphenylalanine (MAR11413)
   H2O + Glycyl-Phenylalanine ⇌ glycine + phenylalanine  (cytosol)

19. MAR04304, EC 1.1.1.49
   glucose-6-phosphate + NADP+ → glucono-1,5-lactone-6-phosphate + H+ + NADPH  (endoplasmic reticulum)
   Genes: G6PD
   Evidence: PMID 15774558, 16756494, 2753047, 4169027

20. MAR04623, EC 3.1.1.31
   glucono-1,5-lactone-6-phosphate + H2O → 6-phospho-D-gluconate + H+  (endoplasmic reticulum)
   Genes: H6PD or PGLS
   Evidence: PMID 3858849, 3932573, 6852020, 971315

21. MAR04473, EC 1.1.1.44
   6-phospho-D-gluconate + NADP+ → CO2 + NADPH + ribulose-5-phosphate  (endoplasmic reticulum)
   Genes: PGD
   Evidence: PMID 12398160, 1504088, 15558954, 16756494, 2753047, 3943305, 6212636, 7194116, 7225115, 7623792

22. MAR08653, EC 3.1.1.31
   glucono-1,5-lactone-6-phosphate + H+ + NADH ⇌ glucose-6-phosphate + NAD+  (endoplasmic reticulum)
   Genes: H6PD or PGLS

23. MAR04306, EC 1.1.1.49
   glucono-1,5-lactone-6-phosphate + H+ + NADPH → glucose-6-phosphate + NADP+  (cytosol)
   Genes: G6PD
   Evidence: PMID 15774558, 16756494, 2753047, 4169027 Closed in the default model.

24. Glucose 6-Phosphate Dehydrogenase (MAR08971)
   3 glucose-6-phosphate + 3 NADP+ → 3 glucono-1,5-lactone-6-phosphate + 3 H+ + 3 NADPH  (cytosol)
   Genes: G6PD
   Evidence: PMID 4382012, 13575411

25. MAR04625, EC 3.1.1.31
   glucono-1,5-lactone-6-phosphate + H2O → 6-phospho-D-gluconate + H+  (cytosol)
   Genes: H6PD or PGLS
   Evidence: PMID 3858849, 3932573, 6852020, 971315

26. MAR04474, EC 1.1.1.44
   6-phospho-D-gluconate + NADP+ → CO2 + NADPH + ribulose-5-phosphate  (cytosol)
   Genes: PGD
   Evidence: PMID 12398160, 1504088, 15558954, 16756494, 2753047, 3943305, 6212636, 7194116, 7225115, 7623792

27. MAR04476, EC 2.3.1.57
   6-phospho-D-gluconate + ADP + H+ ⇌ ATP + D-gluconic acid  (cytosol)
   Genes: SAT1 or SAT2
   Evidence: PMID 10978316

28. Phosphogluconate Dehydrogenase (MAR08973), EC 1.1.1.44
   3 6-phospho-D-gluconate + 3 NADP+ → 3 CO2 + 3 NADPH + 3 ribulose-5-phosphate  (cytosol)
   Genes: PGD
   Evidence: PMID 4382012, 13575411

29. 6-Phosphogluconolactonase (MAR08985), EC 3.1.1.31
   3 glucono-1,5-lactone-6-phosphate + 3 H2O → 3 6-phospho-D-gluconate + 3 H+  (cytosol)
   Genes: PGLS
   Evidence: PMID 4382012, 13575411

Genes: PRPS2, PRPS1, PRPS1L1, G6PD, BABAM2, RBKS, RPIA, PGM1, PGM2, DERA, TKTL1, TKTL2, TKT, PGD, SAT1, SAT2, RPE, RPEL1, TALDO1, PFKP, PFKL, PFKM, H6PD, PGLS, ST20, ALDH3B1, ALDH3A1, ALDH3B2, ALDH1A3